# Cardiolipin Biosynthesis CL(14:1(9Z)/16:1(9Z)/20:1(11Z)/22:0) (PW011259)

Organism: Saccharomyces cerevisiae S288C
Source: YMDB

## Proteins
Probable 1-acyl-sn-glycerol-3-phosphate acyltransferase (SLC1, YDL052C, P33333); Glycerol-3-phosphate O-acyltransferase 1 (GPT1, YBL011W, P32784); Glycerol-3-phosphate O-acyltransferase 2 (GPT2, YKR067W, P36148); Lysophospholipid acyltransferase (ALE1, YOR175C, Q08548); CDP-diacylglycerol--glycerol-3-phosphate 3-phosphatidyltransferase (PGS1, YCL004W, P25578); Phosphatidate cytidylyltransferase (CDS1, YBR029C, P38221); Cardiolipin synthase (CRD1, YDL142C, Q07560); Lipase 5 (TGL5, YOR081C, Q12043); Lipase 4 (TGL4, YKR089C, P36165); Phosphatidylglycerophosphatase GEP4, mitochondrial (GEP4, YHR100C, P38812); Taz1p (N1NWI7); Cld1p (N1P9W4); Mitochondrial distribution and morphology protein 35 (MDM35, YKL053C-A, O60200); Mitochondrial distribution and morphology protein 10 (MDM10, YAL010C, P18409); Maintenance of mitochondrial morphology protein 1 (MMM1, YLL006W, P41800); Mitochondrial distribution and morphology protein 34 (MDM34, YGL219C, P53083); Phosphatidate cytidylyltransferase, mitochondrial (TAM41, YGR046W, P53230); Protein UPS1, mitochondrial (UPS1, YLR193C, Q05776); Lysophosphatidic acid:oleoyl-CoA acyltransferase 1 (LOA1, YPR139C, Q06508); Mitochondrial distribution and morphology protein 12 (MDM12, YOL009C, Q92328)

## Metabolites
Coenzyme A; Glycerol 3-phosphate; Pyrophosphate; LPA(16:0/0:0); Cytidine triphosphate; Palmityl-CoA; Dihydroxyacetone phosphate; Cytidine monophosphate; NADPH; NADP; hexadec-2-enoyl-CoA; palmitoyl-CoA; hydron; water; phosphate; PA(16:0/16:1(9Z)); CL(14:1(9Z)/16:1(9Z)/20:1(11Z)/22:0); 1-MLCL(0:0/16:0/16:0/16:0); 2-MLCL(16:0/16:0/16:0/0:0); CDP-DG(14:1(9Z)/16:1(9Z)); CDP-DG(20:1(11Z)/22:0); PA(14:1(9Z)/16:1(9Z)); PGP(14:1(9Z)/16:1(9Z)); PG(14:1(9Z)/16:1(9Z)); Glycerone phosphate

## Reactions of these enzymes among the pathway's metabolites
1. PA(14:1(9Z)/16:1(9Z)) + Hydrogen Ion + Cytidine triphosphate => Pyrophosphate + CDP-DG(14:1(9Z)/16:1(9Z)); enzyme: Phosphatidate cytidylyltransferase (CDS1), Phosphatidate cytidylyltransferase, mitochondrial (TAM41)
2. CDP-DG(14:1(9Z)/16:1(9Z)) + Glycerol 3-phosphate => PGP(14:1(9Z)/16:1(9Z)) + Hydrogen Ion + Cytidine monophosphate; enzyme: CDP-diacylglycerol--glycerol-3-phosphate 3-phosphatidyltransferase (PGS1)
3. PGP(14:1(9Z)/16:1(9Z)) + Water => Phosphate + PG(14:1(9Z)/16:1(9Z)); enzyme: Phosphatidylglycerophosphatase GEP4, mitochondrial (GEP4)
4. PG(14:1(9Z)/16:1(9Z)) + CDP-DG(20:1(11Z)/22:0) => Cytidine monophosphate + Hydrogen Ion + CL(14:1(9Z)/16:1(9Z)/20:1(11Z)/22:0); enzyme: Cardiolipin synthase (CRD1)
5. CL(14:1(9Z)/16:1(9Z)/20:1(11Z)/22:0) => 1-MLCL(0:0/16:0/16:0/16:0); enzyme: Cld1p (N1P9W4)
6. 2-MLCL(16:0/16:0/16:0/0:0) => CL(14:1(9Z)/16:1(9Z)/20:1(11Z)/22:0); enzyme: Taz1p (N1NWI7)